One subsystem of AGORA2 Shigella flexneri 6603 63, a genome-scale metabolic model of Shigella flexneri 6603 63, version 2.01: 1047 reactions (part 4 of 5).

625. Ketoprofen (2-(3-Benzoylphenyl)Propionic Acid) diffusion extracellular to periplasm
   Ketoprofen (2-(3-Benzoylphenyl)Propionic Acid) [extracellular space] <=> Ketoprofen (2-(3-Benzoylphenyl)Propionic Acid) [periplasm]

626. potassium diffusion extracellular to periplasm
   potassium [extracellular space] <=> potassium [periplasm]

627. potassium transport via uniport reversible (facilitated diffusion), periplasmatic
   potassium [periplasm] <=> potassium [cytosol]

628. potassium proton antiporter irreversible, periplasmatic
   H+ [periplasm] + potassium [cytosol] => H+ [cytosol] + potassium [periplasm]

629. D-lactate diffusion extracellular to periplasm
   D-lactate [extracellular space] <=> D-lactate [periplasm]

630. D-Lactate Transport via Proton Symport, periplasmatic
   H+ [periplasm] + D-lactate [periplasm] <=> H+ [cytosol] + D-lactate [cytosol]

631. L-lactate diffusion extracellular to periplasm
   L-lactate [extracellular space] <=> L-lactate [periplasm]

632. L-Lactate Reversible Transport via Proton Symport, periplasmatic
   H+ [periplasm] + L-lactate [periplasm] <=> H+ [cytosol] + L-lactate [cytosol]

633. L-cysteate(1-) diffusion extracellular to periplasm
   L-cysteate(1-) [extracellular space] <=> L-cysteate(1-) [periplasm]

634. L-cysteate transport via ABC system, periplasmatic
   L-cysteate(1-) [periplasm] + ATP [cytosol] + H2O [cytosol] => L-cysteate(1-) [cytosol] + ADP [cytosol] + H+ [cytosol] + phosphate [cytosol]

635. L-leucine diffusion extracellular to periplasm
   L-leucine [extracellular space] <=> L-leucine [periplasm]

636. L-leucine transport via ABC system, periplasmatic
   ATP [cytosol] + H2O [cytosol] + L-leucine [periplasm] => ADP [cytosol] + H+ [cytosol] + L-leucine [cytosol] + phosphate [cytosol]

637. L-leucine reversible transport via proton symport, periplasmatic
   H+ [periplasm] + L-leucine [periplasm] <=> H+ [cytosol] + L-leucine [cytosol]

638. Transport of L-Leucine via Sodium Symport, periplasmatic
   L-leucine [periplasm] + Sodium [periplasm] => L-leucine [cytosol] + Sodium [cytosol]

639. beta-glucuronidase reaction product export Losartan-E3174/ losartan-M6, periplasmatic
   Losartan-E3174/ losartan-M6 [cytosol] => Losartan-E3174/ losartan-M6 [periplasm]

640. Losartan-E3174/ losartan-M6 diffusion extracellular to periplasm
   Losartan-E3174/ losartan-M6 [extracellular space] <=> Losartan-E3174/ losartan-M6 [periplasm]

641. Losartan-N1-glucuronide diffusion extracellular to periplasm
   Losartan-N1-glucuronide [extracellular space] <=> Losartan-N1-glucuronide [periplasm]

642. Glucuronate transport in via proton symport Losartan-N1-glucuronide, periplasmatic
   H+ [periplasm] + Losartan-N1-glucuronide [periplasm] => H+ [cytosol] + Losartan-N1-glucuronide [cytosol]

643. Losartan-M4 (glucuronide derivative) diffusion extracellular to periplasm
   Losartan-M4 (glucuronide derivative) [extracellular space] <=> Losartan-M4 (glucuronide derivative) [periplasm]

644. Glucuronate transport in via proton symport Losartan-M4 (glucuronide derivative), periplasmatic
   H+ [periplasm] + Losartan-M4 (glucuronide derivative) [periplasm] => H+ [cytosol] + Losartan-M4 (glucuronide derivative) [cytosol]

645. Losartan-N2-glucuronide / Losartan-M7 diffusion extracellular to periplasm
   Losartan-N2-glucuronide / Losartan-M7 [extracellular space] <=> Losartan-N2-glucuronide / Losartan-M7 [periplasm]

646. Glucuronate transport in via proton symport Losartan-N2-glucuronide / Losartan-M7, periplasmatic
   H+ [periplasm] + Losartan-N2-glucuronide / Losartan-M7 [periplasm] => H+ [cytosol] + Losartan-N2-glucuronide / Losartan-M7 [cytosol]

647. beta-glucuronidase reaction product export Losartan, periplasmatic
   Losartan [cytosol] => Losartan [periplasm]

648. Losartan diffusion extracellular to periplasm
   Losartan [extracellular space] <=> Losartan [periplasm]

649. Maltohexaose diffusion extracellular to periplasm
   Maltohexaose [extracellular space] <=> Maltohexaose [periplasm]

650. maltohexaose transport via ABC system, periplasmatic
   ATP [cytosol] + H2O [cytosol] + Maltohexaose [periplasm] => ADP [cytosol] + H+ [cytosol] + Maltohexaose [cytosol] + phosphate [cytosol]

651. maltotriose diffusion extracellular to periplasm
   maltotriose [extracellular space] <=> maltotriose [periplasm]

652. Maltotriose transport via ABC system, periplasmatic, EC 3.6.3
   ATP [cytosol] + H2O [cytosol] + maltotriose [periplasm] => ADP [cytosol] + H+ [cytosol] + maltotriose [cytosol] + phosphate [cytosol]

653. Maltose diffusion extracellular to periplasm
   Maltose [extracellular space] <=> Maltose [periplasm]

654. maltose transport via ABC system, periplasmatic, EC 3.6.3.19
   ATP [cytosol] + H2O [cytosol] + Maltose [periplasm] => ADP [cytosol] + H+ [cytosol] + Maltose [cytosol] + phosphate [cytosol]

655. maltose transport via PEP:Pyr PTS, periplasmatic
   Maltose [periplasm] + Phosphoenolpyruvate [cytosol] => Maltose 6-phosphate [cytosol] + Pyruvate [cytosol]

656. (S)-malate(2-) diffusion extracellular to periplasm
   L-malate [extracellular space] <=> L-malate [periplasm]

657. Malate transport via proton symport (2 H), periplasmatic
   2 H+ [periplasm] + L-malate [periplasm] => 2 H+ [cytosol] + L-malate [cytosol]

658. D-Mannose 6-phosphate diffusion extracellular to periplasm
   D-Mannose 6-phosphate [extracellular space] <=> D-Mannose 6-phosphate [periplasm]

659. Mannose-6-phosphate transport via phosphate antiport, periplasmatic
   D-Mannose 6-phosphate [periplasm] + 2 phosphate [cytosol] => D-Mannose 6-phosphate [cytosol] + 2 phosphate [periplasm]

660. mannotriose (beta-1,4) diffusion extracellular to periplasm
   mannotriose (beta-1,4) [extracellular space] <=> mannotriose (beta-1,4) [periplasm]

661. mannotriose transport via ABC transporter, periplasmatic
   ATP [cytosol] + H2O [cytosol] + mannotriose (beta-1,4) [periplasm] => ADP [cytosol] + H+ [cytosol] + mannotriose (beta-1,4) [cytosol] + phosphate [cytosol]

662. D-Mannose diffusion extracellular to periplasm
   D-Mannose [extracellular space] <=> D-Mannose [periplasm]

663. D-mannose transport via PEP:Pyr PTS, periplasmatic
   D-Mannose [periplasm] + Phosphoenolpyruvate [cytosol] => D-Mannose 6-phosphate [cytosol] + Pyruvate [cytosol]

664. Midazolam-Glucuronide diffusion extracellular to periplasm
   Midazolam-Glucuronide [extracellular space] <=> Midazolam-Glucuronide [periplasm]

665. Glucuronate transport in via proton symport Midazolam-glucuronide, periplasmatic
   H+ [periplasm] + Midazolam-Glucuronide [periplasm] => H+ [cytosol] + Midazolam-Glucuronide [cytosol]

666. Midazolam Glucuronide diffusion extracellular to periplasm
   Midazolam Glucuronide [extracellular space] <=> Midazolam Glucuronide [periplasm]

667. Glucuronate transport in via proton symport Midazolam Glucuronide, periplasmatic
   H+ [periplasm] + Midazolam Glucuronide [periplasm] => H+ [cytosol] + Midazolam Glucuronide [cytosol]

668. beta-glucuronidase reaction product export Midazolam, periplasmatic
   Midazolam [cytosol] => Midazolam [periplasm]

669. Midazolam diffusion extracellular to periplasm
   Midazolam [extracellular space] <=> Midazolam [periplasm]

670. Melibiose diffusion extracellular to periplasm
   Melibiose [extracellular space] <=> Melibiose [periplasm]

671. Melibiose transport in via symport, reversible, periplasmatic
   H+ [periplasm] + Melibiose [periplasm] <=> H+ [cytosol] + Melibiose [cytosol]

672. methanol diffusion extracellular to periplasm
   methanol [extracellular space] <=> methanol [periplasm]

673. Methanol Diffusion, periplasmatic
   methanol [periplasm] <=> methanol [cytosol]

674. L-methionyl-L-alanine diffusion extracellular to periplasm
   L-methionyl-L-alanine [extracellular space] <=> L-methionyl-L-alanine [periplasm]

675. L-methionyl-L-alanine transport via ABC system, periplasmatic
   ATP [cytosol] + H2O [cytosol] + L-methionyl-L-alanine [periplasm] => ADP [cytosol] + H+ [cytosol] + L-methionyl-L-alanine [cytosol] + phosphate [cytosol]

676. L-methionine-R-sulfoxide diffusion extracellular to periplasm
   L-methionine-R-sulfoxide [extracellular space] <=> L-methionine-R-sulfoxide [periplasm]

677. L-methionine R-oxide transport via ABC system, periplasmatic
   ATP [cytosol] + H2O [cytosol] + L-methionine-R-sulfoxide [periplasm] => ADP [cytosol] + H+ [cytosol] + L-methionine-R-sulfoxide [cytosol] + phosphate [cytosol]

678. L-Methionine Sulfoxide diffusion extracellular to periplasm
   L-Methionine Sulfoxide [extracellular space] <=> L-Methionine Sulfoxide [periplasm]

679. L-methionine S-oxide transport via ABC system, periplasmatic
   ATP [cytosol] + H2O [cytosol] + L-Methionine Sulfoxide [periplasm] => ADP [cytosol] + H+ [cytosol] + L-Methionine Sulfoxide [cytosol] + phosphate [cytosol]

680. D-Methionine diffusion extracellular to periplasm
   D-Methionine [extracellular space] <=> D-Methionine [periplasm]

681. D-methionine transport via ABC system, periplasmatic
   ATP [cytosol] + H2O [cytosol] + D-Methionine [periplasm] => ADP [cytosol] + H+ [cytosol] + D-Methionine [cytosol] + phosphate [cytosol]

682. L-methionine diffusion extracellular to periplasm
   L-methionine [extracellular space] <=> L-methionine [periplasm]

683. L-methionine transport via ABC system, periplasmatic
   ATP [cytosol] + H2O [cytosol] + L-methionine [periplasm] => ADP [cytosol] + H+ [cytosol] + L-methionine [cytosol] + phosphate [cytosol]

684. magnesium diffusion extracellular to periplasm
   magnesium [extracellular space] <=> magnesium [periplasm]

685. magnesium transport via ABC system, periplasmatic
   ATP [cytosol] + H2O [cytosol] + magnesium [periplasm] => ADP [cytosol] + H+ [cytosol] + magnesium [cytosol] + phosphate [cytosol]

686. magnesium transport in/out via permease (no H+), periplasmatic
   magnesium [cytosol] <=> magnesium [periplasm]

687. Misonidazole Glucuronide diffusion extracellular to periplasm
   Misonidazole Glucuronide [extracellular space] <=> Misonidazole Glucuronide [periplasm]

688. Glucuronate transport in via proton symport Misonidazole Glucuronide, periplasmatic
   H+ [periplasm] + Misonidazole Glucuronide [periplasm] => H+ [cytosol] + Misonidazole Glucuronide [cytosol]

689. beta-glucuronidase reaction product export Misonidazole, periplasmatic
   Misonidazole [cytosol] => Misonidazole [periplasm]

690. Misonidazole diffusion extracellular to periplasm
   Misonidazole [extracellular space] <=> Misonidazole [periplasm]

691. Menaquinone Secretion/ Uptake (Menaquinone 8), periplasmatic
   Menaquinone 8 [cytosol] <=> Menaquinone 8 [periplasm]

692. Menaquinone 8 diffusion extracellular to periplasm
   Menaquinone 8 [extracellular space] <=> Menaquinone 8 [periplasm]

693. Mn2+ diffusion extracellular to periplasm
   Mn2+ [extracellular space] <=> Mn2+ [periplasm]

694. manganese transport via ABC system, periplasmatic
   ATP [cytosol] + H2O [cytosol] + Mn2+ [periplasm] => ADP [cytosol] + H+ [cytosol] + Mn2+ [cytosol] + phosphate [cytosol]

695. manganese transport in via proton symport, periplasmatic
   H+ [periplasm] + Mn2+ [periplasm] => H+ [cytosol] + Mn2+ [cytosol]

696. D-Mannitol diffusion extracellular to periplasm
   D-Mannitol [extracellular space] <=> D-Mannitol [periplasm]

697. mannitol transport via PEP:Pyr PTS, periplasmatic
   D-Mannitol [periplasm] + Phosphoenolpyruvate [cytosol] => D-Mannitol 1-phosphate [cytosol] + Pyruvate [cytosol]

698. 3-(n-Morpholino)Propanesulfonic Acid diffusion extracellular to periplasm
   3-(n-Morpholino)Propanesulfonic Acid [extracellular space] <=> 3-(n-Morpholino)Propanesulfonic Acid [periplasm]

699. MOPS transport via ABC system, periplasmatic
   ATP [cytosol] + H2O [cytosol] + 3-(n-Morpholino)Propanesulfonic Acid [periplasm] => ADP [cytosol] + H+ [cytosol] + 3-(n-Morpholino)Propanesulfonic Acid [cytosol] + phosphate [cytosol]

700. Morphine 3-Glucuronide diffusion extracellular to periplasm
   Morphine 3-Glucuronide [extracellular space] <=> Morphine 3-Glucuronide [periplasm]

701. Glucuronate transport in via proton symport Morphine 3-Glucuronide, periplasmatic
   H+ [periplasm] + Morphine 3-Glucuronide [periplasm] => H+ [cytosol] + Morphine 3-Glucuronide [cytosol]

702. Morphine 6-Glucuronide diffusion extracellular to periplasm
   Morphine 6-Glucuronide [extracellular space] <=> Morphine 6-Glucuronide [periplasm]

703. Glucuronate transport in via proton symport Morphine 6-Glucuronide, periplasmatic
   H+ [periplasm] + Morphine 6-Glucuronide [periplasm] => H+ [cytosol] + Morphine 6-Glucuronide [cytosol]

704. beta-glucuronidase reaction product export Morphine, periplasmatic
   Morphine [cytosol] => Morphine [periplasm]

705. Morphine diffusion extracellular to periplasm
   Morphine [extracellular space] <=> Morphine [periplasm]

706. methanesulfonate diffusion extracellular to periplasm
   methanesulfonate [extracellular space] <=> methanesulfonate [periplasm]

707. methanesulfonate transport via ABC system (periplasm), periplasmatic
   ATP [cytosol] + H2O [cytosol] + methanesulfonate [periplasm] => ADP [cytosol] + H+ [cytosol] + methanesulfonate [cytosol] + phosphate [cytosol]

708. Metronidazole Beta-D-Glucuronide diffusion extracellular to periplasm
   Metronidazole Beta-D-Glucuronide [extracellular space] <=> Metronidazole Beta-D-Glucuronide [periplasm]

709. Glucuronate transport in via proton symport Metronidazole Beta-D-Glucuronide, periplasmatic
   H+ [periplasm] + Metronidazole Beta-D-Glucuronide [periplasm] => H+ [cytosol] + Metronidazole Beta-D-Glucuronide [cytosol]

710. beta-glucuronidase reaction product export Metronidazole, periplasmatic
   Metronidazole [cytosol] => Metronidazole [periplasm]

711. Metronidazole diffusion extracellular to periplasm
   Metronidazole [extracellular space] <=> Metronidazole [periplasm]

712. Sodium diffusion extracellular to periplasm
   Sodium [extracellular space] <=> Sodium [periplasm]

713. Sodium Proton Antiporter (H:Na Is 1:1), periplasmatic
   H+ [periplasm] + Sodium [cytosol] <=> H+ [cytosol] + Sodium [periplasm]

714. Nitrosochloramphenicol diffusion extracellular to periplasm
   Nitrosochloramphenicol [extracellular space] <=> Nitrosochloramphenicol [periplasm]

715. Transport of Ammonium ion, periplasmatic
   Ammonium [periplasm] <=> Ammonium [cytosol]

716. Ammonium diffusion extracellular to periplasm
   Ammonium [extracellular space] <=> Ammonium [periplasm]

717. NMN diffusion extracellular to periplasm
   NMN [extracellular space] <=> NMN [periplasm]

718. NMN permease, periplasmatic
   NMN [periplasm] => NMN [cytosol]

719. Nitrite diffusion extracellular to periplasm
   Nitrite [extracellular space] <=> Nitrite [periplasm]

720. nitrite transport in via proton symport, reversible, periplasmatic
   H+ [periplasm] + Nitrite [periplasm] <=> H+ [cytosol] + Nitrite [cytosol]

721. nitrate transport in via nitrite antiport, periplasmatic
   Nitrite [cytosol] + Nitrate [periplasm] => Nitrite [periplasm] + Nitrate [cytosol]

722. Nitrate diffusion extracellular to periplasm
   Nitrate [extracellular space] <=> Nitrate [periplasm]

723. Nisoldipine (M5) Glucuronide diffusion extracellular to periplasm
   Nisoldipine (M5) Glucuronide [extracellular space] <=> Nisoldipine (M5) Glucuronide [periplasm]

724. Glucuronate transport in via proton symport Nisoldipine (M5) Glucuronide, periplasmatic
   H+ [periplasm] + Nisoldipine (M5) Glucuronide [periplasm] => H+ [cytosol] + Nisoldipine (M5) Glucuronide [cytosol]

725. beta-glucuronidase reaction product export Nisoldipine (M5), periplasmatic
   Nisoldipine (M5) [cytosol] => Nisoldipine (M5) [periplasm]

726. Nisoldipine (M5) diffusion extracellular to periplasm
   Nisoldipine (M5) [extracellular space] <=> Nisoldipine (M5) [periplasm]

727. Norverapamil Glucuronide diffusion extracellular to periplasm
   Norverapamil Glucuronide [extracellular space] <=> Norverapamil Glucuronide [periplasm]

728. Glucuronate transport in via proton symport Norverapamil Glucuronide, periplasmatic
   H+ [periplasm] + Norverapamil Glucuronide [periplasm] => H+ [cytosol] + Norverapamil Glucuronide [cytosol]

729. Norverapamil diffusion extracellular to periplasm
   Norverapamil [extracellular space] <=> Norverapamil [periplasm]

730. Nitrazepam, Benzalin, Neozepam diffusion extracellular to periplasm
   Nitrazepam, Benzalin, Neozepam [extracellular space] <=> Nitrazepam, Benzalin, Neozepam [periplasm]

731. N-Hydroxylated Phenacetin Glucuronide diffusion extracellular to periplasm
   N-Hydroxylated Phenacetin Glucuronide [extracellular space] <=> N-Hydroxylated Phenacetin Glucuronide [periplasm]

732. Glucuronate transport in via proton symport N-Hydroxylated Phenacetin Glucuronide, periplasmatic
   N-Hydroxylated Phenacetin Glucuronide [periplasm] + H+ [periplasm] => N-Hydroxylated Phenacetin Glucuronide [cytosol] + H+ [cytosol]

733. beta-glucuronidase reaction product export N-Hydroxylated Phenacetin, periplasmatic
   N-Hydroxylated Phenacetin [cytosol] => N-Hydroxylated Phenacetin [periplasm]

734. N-Hydroxylated Phenacetin diffusion extracellular to periplasm
   N-Hydroxylated Phenacetin [extracellular space] <=> N-Hydroxylated Phenacetin [periplasm]

735. O2 transport in via diffusion, periplasmatic
   O2 [periplasm] => O2 [cytosol]

736. O2 diffusion extracellular to periplasm
   O2 [extracellular space] <=> O2 [periplasm]

737. octadecanoate (n-C18:0) diffusion extracellular to periplasm
   octadecanoate (n-C18:0) [extracellular space] <=> octadecanoate (n-C18:0) [periplasm]

738. Octadecanoate transport via proton symport, periplasmatic
   H+ [periplasm] + octadecanoate (n-C18:0) [periplasm] => H+ [cytosol] + octadecanoate (n-C18:0) [cytosol]

739. O-Desmethylepigalantamine Glucuronide diffusion extracellular to periplasm
   O-Desmethylepigalantamine Glucuronide [extracellular space] <=> O-Desmethylepigalantamine Glucuronide [periplasm]

740. Glucuronate transport in via proton symport O-Desmethylepigalantamine Glucuronide, periplasmatic
   H+ [periplasm] + O-Desmethylepigalantamine Glucuronide [periplasm] => H+ [cytosol] + O-Desmethylepigalantamine Glucuronide [cytosol]

741. beta-glucuronidase reaction product export O-Desmethylepigalantamine, periplasmatic
   O-Desmethylepigalantamine [cytosol] => O-Desmethylepigalantamine [periplasm]

742. O-Desmethylepigalantamine diffusion extracellular to periplasm
   O-Desmethylepigalantamine [extracellular space] <=> O-Desmethylepigalantamine [periplasm]

743. O-Desmethylgalantamine Glucuronide diffusion extracellular to periplasm
   O-Desmethylgalantamine Glucuronide [extracellular space] <=> O-Desmethylgalantamine Glucuronide [periplasm]

744. Glucuronate transport in via proton symport O-Desmethylgalantamine Glucuronide, periplasmatic
   H+ [periplasm] + O-Desmethylgalantamine Glucuronide [periplasm] => H+ [cytosol] + O-Desmethylgalantamine Glucuronide [cytosol]

745. beta-glucuronidase reaction product export O-Desmethylgalantamine, periplasmatic
   O-Desmethylgalantamine [cytosol] => O-Desmethylgalantamine [periplasm]

746. O-Desmethylgalantamine diffusion extracellular to periplasm
   O-Desmethylgalantamine [extracellular space] <=> O-Desmethylgalantamine [periplasm]

747. Etravarine Monohydroxylated Glucuronide (M7) diffusion extracellular to periplasm
   Etravarine Monohydroxylated Glucuronide (M7) [extracellular space] <=> Etravarine Monohydroxylated Glucuronide (M7) [periplasm]

748. Glucuronate transport in via proton symport Etravarine Monohydroxylated Glucuronide (M7), periplasmatic
   H+ [periplasm] + Etravarine Monohydroxylated Glucuronide (M7) [periplasm] => H+ [cytosol] + Etravarine Monohydroxylated Glucuronide (M7) [cytosol]

749. beta-glucuronidase reaction product export Etravarine Monohydroxylated (M1  M2  M3), periplasmatic
   Etravarine Monohydroxylated (M1, M2, M3) [cytosol] => Etravarine Monohydroxylated (M1, M2, M3) [periplasm]

750. Etravarine Monohydroxylated (M1, M2, M3) diffusion extracellular to periplasm
   Etravarine Monohydroxylated (M1, M2, M3) [extracellular space] <=> Etravarine Monohydroxylated (M1, M2, M3) [periplasm]

751. Phenobarbital O-Glucuronide diffusion extracellular to periplasm
   Phenobarbital O-Glucuronide [extracellular space] <=> Phenobarbital O-Glucuronide [periplasm]

752. Glucuronate transport in via proton symport Phenobarbital O-Glucuronide, periplasmatic
   H+ [periplasm] + Phenobarbital O-Glucuronide [periplasm] => H+ [cytosol] + Phenobarbital O-Glucuronide [cytosol]

753. beta-glucuronidase reaction product export P-Hydroxyphenobarbital, periplasmatic
   P-Hydroxyphenobarbital [cytosol] => P-Hydroxyphenobarbital [periplasm]

754. P-Hydroxyphenobarbital diffusion extracellular to periplasm
   P-Hydroxyphenobarbital [extracellular space] <=> P-Hydroxyphenobarbital [periplasm]

755. Lead diffusion extracellular to periplasm
   Lead [extracellular space] <=> Lead [periplasm]

756. Lead (Pb+2) ABC transporter, periplasmatic
   ATP [cytosol] + H2O [cytosol] + Lead [cytosol] => ADP [cytosol] + H+ [cytosol] + Lead [periplasm] + phosphate [cytosol]

757. p-Cresol diffusion extracellular to periplasm
   p-Cresol [extracellular space] <=> p-Cresol [periplasm]

758. p-cresol transport via proton symport, periplasmatic
   H+ [periplasm] + p-Cresol [periplasm] <=> H+ [cytosol] + p-Cresol [cytosol]

759. Protoheme diffusion extracellular to periplasm
   Protoheme [extracellular space] <=> Protoheme [periplasm]

760. Heme transport via ABC system, periplasmatic
   ATP [cytosol] + H2O [cytosol] + Protoheme [periplasm] => ADP [cytosol] + H+ [cytosol] + Protoheme [cytosol] + phosphate [cytosol]

761. L-phenylalanine diffusion extracellular to periplasm
   L-phenylalanine [extracellular space] <=> L-phenylalanine [periplasm]

762. L-phenylalanine transport via proton symport, periplasmatic
   H+ [periplasm] + L-phenylalanine [periplasm] => H+ [cytosol] + L-phenylalanine [cytosol]

763. Transport of L-Phenylalanine  via Diffusion, periplasmatic
   L-phenylalanine [periplasm] <=> L-phenylalanine [cytosol]

764. 3-(3-Hydroxyphenyl)Propionate Glucuronide diffusion extracellular to periplasm
   3-(3-Hydroxyphenyl)Propionate Glucuronide [extracellular space] <=> 3-(3-Hydroxyphenyl)Propionate Glucuronide [periplasm]

765. Glucuronate transport in via proton symport 3-(3-Hydroxyphenyl)Propionate Glucuronide, periplasmatic
   H+ [periplasm] + 3-(3-Hydroxyphenyl)Propionate Glucuronide [periplasm] => H+ [cytosol] + 3-(3-Hydroxyphenyl)Propionate Glucuronide [cytosol]

766. beta-glucuronidase reaction product export 3-(3-hydroxyphenyl)propionate, periplasmatic
   p-hydroxyphenylpropionic acid [cytosol] => p-hydroxyphenylpropionic acid [periplasm]

767. p-hydroxyphenylpropionic acid diffusion extracellular to periplasm
   p-hydroxyphenylpropionic acid [extracellular space] <=> p-hydroxyphenylpropionic acid [periplasm]

768. Phenacetin Glucuronide diffusion extracellular to periplasm
   Phenacetin Glucuronide [extracellular space] <=> Phenacetin Glucuronide [periplasm]

769. Glucuronate transport in via proton symport Phenacetin Glucuronide, periplasmatic
   H+ [periplasm] + Phenacetin Glucuronide [periplasm] => H+ [cytosol] + Phenacetin Glucuronide [cytosol]

770. Pimelate diffusion extracellular to periplasm
   Pimelate [extracellular space] <=> Pimelate [periplasm]

771. pimelate transport via diffusion, reversible, periplasmatic
   Pimelate [periplasm] <=> Pimelate [cytosol]

772. phosphate transport via ABC system, periplasmatic
   ATP [cytosol] + H2O [cytosol] + phosphate [periplasm] => ADP [cytosol] + H+ [cytosol] + 2 phosphate [cytosol]

773. Transport of Orthophosphate, periplasmatic
   H+ [periplasm] + phosphate [periplasm] <=> H+ [cytosol] + phosphate [cytosol]

774. hydrogenphosphate diffusion extracellular to periplasm
   phosphate [extracellular space] <=> phosphate [periplasm]

775. (R)-Pantothenate diffusion extracellular to periplasm
   (R)-Pantothenate [extracellular space] <=> (R)-Pantothenate [periplasm]

776. Pantothenate sodium symporter, periplasmatic
   Sodium [periplasm] + (R)-Pantothenate [periplasm] => Sodium [cytosol] + (R)-Pantothenate [cytosol]

777. Diphosphate export via proton symport, periplasmatic
   H+ [cytosol] + Diphosphate [cytosol] => H+ [periplasm] + Diphosphate [periplasm]

778. Diphosphate diffusion extracellular to periplasm
   Diphosphate [extracellular space] <=> Diphosphate [periplasm]

779. Phenylpropanoate diffusion extracellular to periplasm
   Phenylpropanoate [extracellular space] <=> Phenylpropanoate [periplasm]

780. 3-phenylpropionate transport via proton symport, reversible, periplasmatic
   H+ [periplasm] + Phenylpropanoate [periplasm] <=> H+ [cytosol] + Phenylpropanoate [cytosol]

781. Probenecid Acyl Beta-D-Glucuronide diffusion extracellular to periplasm
   Probenecid Acyl Beta-D-Glucuronide [extracellular space] <=> Probenecid Acyl Beta-D-Glucuronide [periplasm]

782. Glucuronate transport in via proton symport Probenecid Acyl Beta-D-Glucuronide, periplasmatic
   H+ [periplasm] + Probenecid Acyl Beta-D-Glucuronide [periplasm] => H+ [cytosol] + Probenecid Acyl Beta-D-Glucuronide [cytosol]

783. beta-glucuronidase reaction product export Probenecid, periplasmatic
   Probenecid [cytosol] => Probenecid [periplasm]

784. Probenecid diffusion extracellular to periplasm
   Probenecid [extracellular space] <=> Probenecid [periplasm]

785. Prontosil Glucuronide diffusion extracellular to periplasm
   Prontosil Glucuronide [extracellular space] <=> Prontosil Glucuronide [periplasm]

786. Glucuronate transport in via proton symport Prontosil Glucuronide, periplasmatic
   H+ [periplasm] + Prontosil Glucuronide [periplasm] => H+ [cytosol] + Prontosil Glucuronide [cytosol]

787. beta-glucuronidase reaction product export Prontosil, periplasmatic
   Prontosil [cytosol] => Prontosil [periplasm]

788. Prontosil diffusion extracellular to periplasm
   Prontosil [extracellular space] <=> Prontosil [periplasm]

789. Propranolol Glucuronide diffusion extracellular to periplasm
   Propranolol Glucuronide [extracellular space] <=> Propranolol Glucuronide [periplasm]

790. Glucuronate transport in via proton symport Propranolol Glucuronide, periplasmatic
   H+ [periplasm] + Propranolol Glucuronide [periplasm] => H+ [cytosol] + Propranolol Glucuronide [cytosol]

791. beta-glucuronidase reaction product export Propranolol, periplasmatic
   Propranolol [cytosol] => Propranolol [periplasm]

792. Propranolol diffusion extracellular to periplasm
   Propranolol [extracellular space] <=> Propranolol [periplasm]

793. L-proline diffusion extracellular to periplasm
   L-proline [extracellular space] <=> L-proline [periplasm]

794. Transport of Proline via Pat4, periplasmatic
   L-proline [periplasm] <=> L-proline [cytosol]

795. L-proline transport via ABC system, periplasmatic
   ATP [cytosol] + H2O [cytosol] + L-proline [periplasm] => ADP [cytosol] + H+ [cytosol] + phosphate [cytosol] + L-proline [cytosol]

796. L proline transport in via proton symport, periplasmatic
   H+ [periplasm] + L-proline [periplasm] => H+ [cytosol] + L-proline [cytosol]

797. Paroxetine Mii Glucuronide diffusion extracellular to periplasm
   Paroxetine Mii Glucuronide [extracellular space] <=> Paroxetine Mii Glucuronide [periplasm]

798. Glucuronate transport in via proton symport Paroxetine Mii Glucuronide, periplasmatic
   H+ [periplasm] + Paroxetine Mii Glucuronide [periplasm] => H+ [cytosol] + Paroxetine Mii Glucuronide [cytosol]

799. beta-glucuronidase reaction product export Paroxetine Mii, periplasmatic
   Paroxetine Mii [cytosol] => Paroxetine Mii [periplasm]

800. Paroxetine Mii diffusion extracellular to periplasm
   Paroxetine Mii [extracellular space] <=> Paroxetine Mii [periplasm]

801. Paroxetine Mi Glucuronide diffusion extracellular to periplasm
   Paroxetine Mi Glucuronide [extracellular space] <=> Paroxetine Mi Glucuronide [periplasm]

802. Glucuronate transport in via proton symport Paroxetine Mi Glucuronide, periplasmatic
   H+ [periplasm] + Paroxetine Mi Glucuronide [periplasm] => H+ [cytosol] + Paroxetine Mi Glucuronide [cytosol]

803. beta-glucuronidase reaction product export Paroxetine Mi, periplasmatic
   Paroxetine Mi [cytosol] => Paroxetine Mi [periplasm]

804. Paroxetine Mi diffusion extracellular to periplasm
   Paroxetine Mi [extracellular space] <=> Paroxetine Mi [periplasm]

805. Putrescine diffusion extracellular to periplasm
   Putrescine [extracellular space] <=> Putrescine [periplasm]

806. Putrescine-ABC transport, periplasmatic, EC 3.6.3.31
   ATP [cytosol] + H2O [cytosol] + Putrescine [periplasm] => ADP [cytosol] + H+ [cytosol] + phosphate [cytosol] + Putrescine [cytosol]

807. putrescine transport in via proton symport, periplasmatic
   H+ [periplasm] + Putrescine [periplasm] => H+ [cytosol] + Putrescine [cytosol]

808. pitavastatin-glucuronide diffusion extracellular to periplasm
   pitavastatin-glucuronide [extracellular space] <=> pitavastatin-glucuronide [periplasm]

809. Glucuronate transport in via proton symport pitavastatin-glucuronide, periplasmatic
   H+ [periplasm] + pitavastatin-glucuronide [periplasm] => H+ [cytosol] + pitavastatin-glucuronide [cytosol]

810. beta-glucuronidase reaction product export pitavastatin, periplasmatic
   pitavastatin [cytosol] => pitavastatin [periplasm]

811. pitavastatin diffusion extracellular to periplasm
   pitavastatin [extracellular space] <=> pitavastatin [periplasm]

812. pravastatin glucuronide diffusion extracellular to periplasm
   pravastatin glucuronide [extracellular space] <=> pravastatin glucuronide [periplasm]

813. Glucuronate transport in via proton symport pravastatin glucuronide, periplasmatic
   H+ [periplasm] + pravastatin glucuronide [periplasm] => H+ [cytosol] + pravastatin glucuronide [cytosol]

814. beta-glucuronidase reaction product export pravastatin, periplasmatic
   pravastatin [cytosol] => pravastatin [periplasm]

815. pravastatin diffusion extracellular to periplasm
   pravastatin [extracellular space] <=> pravastatin [periplasm]

816. Ubiquinone-8 diffusion extracellular to periplasm
   Ubiquinone-8 [extracellular space] <=> Ubiquinone-8 [periplasm]

817. Lactam N-Glucuronide Of R406 diffusion extracellular to periplasm
   Lactam N-Glucuronide Of R406 [extracellular space] <=> Lactam N-Glucuronide Of R406 [periplasm]

818. Glucuronate transport in via proton symport Lactam N-Glucuronide Of R406, periplasmatic
   H+ [periplasm] + Lactam N-Glucuronide Of R406 [periplasm] => H+ [cytosol] + Lactam N-Glucuronide Of R406 [cytosol]

819. beta-glucuronidase reaction product export R406, periplasmatic
   R406 [cytosol] => R406 [periplasm]

820. R406 diffusion extracellular to periplasm
   R406 [extracellular space] <=> R406 [periplasm]

821. Glucuronide R529 diffusion extracellular to periplasm
   Glucuronide R529 [extracellular space] <=> Glucuronide R529 [periplasm]

822. Glucuronate transport in via proton symport Glucuronide R529, periplasmatic
   H+ [periplasm] + Glucuronide R529 [periplasm] => H+ [cytosol] + Glucuronide R529 [cytosol]

823. beta-glucuronidase reaction product export R529, periplasmatic
   R529 [cytosol] => R529 [periplasm]

824. R529 diffusion extracellular to periplasm
   R529 [extracellular space] <=> R529 [periplasm]

825. R788 (Fostamatinib) diffusion extracellular to periplasm
   R788 (Fostamatinib) [extracellular space] <=> R788 (Fostamatinib) [periplasm]

826. regorafenib-N-?î?Ö-glucuronide diffusion extracellular to periplasm
   regorafenib-N-ß-glucuronide [extracellular space] <=> regorafenib-N-ß-glucuronide [periplasm]

827. Glucuronate transport in via proton symport regorafenib-glucuronide, periplasmatic
   H+ [periplasm] + regorafenib-N-ß-glucuronide [periplasm] => H+ [cytosol] + regorafenib-N-ß-glucuronide [cytosol]

828. beta-glucuronidase reaction product export regorafenib, periplasmatic
   Regorafenib [cytosol] => Regorafenib [periplasm]

829. Regorafenib diffusion extracellular to periplasm
   Regorafenib [extracellular space] <=> Regorafenib [periplasm]

830. Repaglinide Acyl-Beta-D-Glucuronide diffusion extracellular to periplasm
   Repaglinide Acyl-Beta-D-Glucuronide [extracellular space] <=> Repaglinide Acyl-Beta-D-Glucuronide [periplasm]

831. Glucuronate transport in via proton symport Repaglinide Acyl-Beta-D-Glucuronide, periplasmatic
   H+ [periplasm] + Repaglinide Acyl-Beta-D-Glucuronide [periplasm] => H+ [cytosol] + Repaglinide Acyl-Beta-D-Glucuronide [cytosol]

832. beta-glucuronidase reaction product export Repaglinide, periplasmatic
   Repaglinide [cytosol] => Repaglinide [periplasm]

833. Repaglinide diffusion extracellular to periplasm
   Repaglinide [extracellular space] <=> Repaglinide [periplasm]

834. D-ribose diffusion extracellular to periplasm
   D-ribose [extracellular space] <=> D-ribose [periplasm]

835. D-ribose transport via ABC system, periplasmatic, EC 3.6.3.17
   ATP [cytosol] + H2O [cytosol] + D-ribose [periplasm] => ADP [cytosol] + H+ [cytosol] + phosphate [cytosol] + D-ribose [cytosol]

836. D-ribose transport out via ABC system, periplasmatic
   ATP [cytosol] + H2O [cytosol] + D-ribose [cytosol] => ADP [cytosol] + H+ [cytosol] + phosphate [cytosol] + D-ribose [periplasm]

837. SKF 104557 Carbamyl Glucuronide diffusion extracellular to periplasm
   SKF 104557 Carbamyl Glucuronide [extracellular space] <=> SKF 104557 Carbamyl Glucuronide [periplasm]

838. Glucuronate transport in via proton symport SKF 104557 Carbamyl Glucuronide, periplasmatic
   H+ [periplasm] + SKF 104557 Carbamyl Glucuronide [periplasm] => H+ [cytosol] + SKF 104557 Carbamyl Glucuronide [cytosol]

839. beta-glucuronidase reaction product export SKF 104557  (N-Despropyl Ropinirole), periplasmatic
   SKF 104557 (N-Despropyl Ropinirole) [cytosol] => SKF 104557 (N-Despropyl Ropinirole) [periplasm]

840. SKF 104557  (N-Despropyl Ropinirole) diffusion extracellular to periplasm
   SKF 104557 (N-Despropyl Ropinirole) [extracellular space] <=> SKF 104557 (N-Despropyl Ropinirole) [periplasm]

841. SKF 96990 Glucuronide diffusion extracellular to periplasm
   SKF 96990 Glucuronide [extracellular space] <=> SKF 96990 Glucuronide [periplasm]

842. Glucuronate transport in via proton symport SKF 96990 Glucuronide, periplasmatic
   H+ [periplasm] + SKF 96990 Glucuronide [periplasm] => H+ [cytosol] + SKF 96990 Glucuronide [cytosol]

843. beta-glucuronidase reaction product export SKF 96990, periplasmatic
   SKF 96990 [cytosol] => SKF 96990 [periplasm]

844. SKF 96990 diffusion extracellular to periplasm
   SKF 96990 [extracellular space] <=> SKF 96990 [periplasm]

845. SKF 89124 Glucuronide diffusion extracellular to periplasm
   SKF 89124 Glucuronide [extracellular space] <=> SKF 89124 Glucuronide [periplasm]

846. Glucuronate transport in via proton symport SKF 89124 Glucuronide, periplasmatic
   H+ [periplasm] + SKF 89124 Glucuronide [periplasm] => H+ [cytosol] + SKF 89124 Glucuronide [cytosol]

Subsystem: Transport, periplasmatic